One subsystem of AGORA2 Sarcina nov ERR2230135, a genome-scale metabolic model of Sarcina nov ERR2230135, version 2.01: 3 reactions and 3 genes.

1. acyl-CoA dehydrogenase (butanoyl-CoA), EC 1.3.8.1
   crotonoyl-CoA(4-) + H+ + NADH <=> Butanoyl-CoA + NAD+  (cytosol)
   Genes: ERR2230135.contigs.RAST.CDS.930

2. Butyrate kinase, reversible, EC 2.7.2.7
   ATP + Butyrate <=> ADP + Butanoyl phosphate  (cytosol)
   Genes: ERR2230135.contigs.RAST.CDS.899

3. acetoacetyl-CoA reductase, EC 1.1.1.36
   Acetoacetyl-CoA + H+ + NADPH <=> (S)-3-hydroxybutanoyl-CoA(4-) + NADP+  (cytosol)
   Genes: ERR2230135.contigs.RAST.CDS.933

Genes: ERR2230135.contigs.RAST.CDS.930, ERR2230135.contigs.RAST.CDS.899, ERR2230135.contigs.RAST.CDS.933

Subsystem: Butanoate metabolism